# Cardiolipin Biosynthesis CL(12:0/15:0/15:0/21:0) (SMP0264694)

Organism: Mus musculus
Category: Metabolite Pathway / Metabolic

## Description
Cardiolipin (CL) is an important component of the inner mitochondrial membrane where it constitutes about 20% of the total lipid composition. It is essential for the optimal function of numerous enzymes that are involved in mitochondrial energy metabolism (Wikipedia). Cardiolipin biosynthesis occurs mainly in the mitochondria, but there also exists an alternative synthesis route for CDP-diacylglycerol that takes place in the endoplasmic reticulum. This second route may supplement this pathway. All membrane-localized enzymes are coloured dark green in the image. First, dihydroxyacetone phosphate (or glycerone phosphate) from glycolysis is used by the cytosolic enzyme glycerol-3-phosphate dehydrogenase [NAD(+)] to synthesize sn-glycerol 3-phosphate. Second, the mitochondrial outer membrane enzyme glycerol-3-phosphate acyltransferase esterifies an acyl-group to the sn-1 position of sn-glycerol 3-phosphate to form 1-acyl-sn-glycerol 3-phosphate (lysophosphatidic acid or LPA). Third, the enzyme 1-acyl-sn-glycerol-3-phosphate acyltransferase converts LPA into phosphatidic acid (PA or 1,2-diacyl-sn-glycerol 3-phosphate) by esterifying an acyl-group to the sn-2 position of the glycerol backbone. PA is then transferred to the inner mitochondrial membrane to continue cardiolipin synthesis. Fourth, magnesium-dependent phosphatidate cytidylyltransferase catalyzes the conversion of PA into CDP-diacylglycerol. Fifth, CDP-diacylglycerol--glycerol-3-phosphate 3-phosphatidyltransferase synthesizes phosphatidylglycerophosphate (PGP). Sixth, phosphatidylglycerophosphatase and protein-tyrosine phosphatase dephosphorylates PGP to form phosphatidylglycerol (PG). Last, cardiolipin synthase catalyzes the synthesis of cardiolipin by transferring a phosphatidyl group from a second CDP-diacylglycerol to PG. It requires a divalent metal cation cofactor.

## References
PMID 3027100, PMID 3755721, PMID 3015943, PMID 1721057, PMID 16682971, PMID 16141072